One subsystem of Path2Models BMID000000140385, a genome-scale metabolic model of Anaeromyxobacter dehalogenans (strain 2CP-1 / ATCC BAA-258): 18 reactions and 23 genes.
The model assigns no subsystems; reactions are grouped by the KEGG pathway of their KEGG reaction, so a group may be only a fragment of its pathway. Arrows are two-way because the pipeline did not curate directions.

- H(+) + H2O + 4-Imidazolone-5-propanoate ⇌ H(+) + N-formimidoyl-L-glutamate(1-) in the intracellular. 4-imidazolone-5-propanoate amidohydrolase (EC 3.5.2.7), encoded by A2cp1_2448 or MetaCyc_GH35_2478_MONOMER.
- H2O + N-formimidoyl-L-glutamate(1-) ⇌ formamide + L-glutamate in the intracellular. N-Formimino-L-glutamate formiminohydrolase (EC 3.5.3.8), encoded by MetaCyc_GH35_1381_MONOMER or MetaCyc_GH35_4307_MONOMER.
- 3-(imidazol-4-yl)-2-oxopropyl phosphate(2-) + L-glutamate ⇌ L-histidinol phosphate(1-) + 2-oxoglutarate in the intracellular. 5-Amino-2-oxopentanoate:2-oxoglutarate aminotransferase (EC 2.6.1.9), encoded by A2cp1_4253 or MetaCyc_GH35_753_MONOMER.
- H(+) + H2O + 4-oxoglutaramate ⇌ H(+) + NH4(+) + 2-oxoglutarate in the intracellular. R00270, no gene assigned.
- NH4(+) + trans-urocanate ⇌ L-histidine zwitterion in the intracellular. L-histidine ammonia-lyase (urocanate-forming) (EC 4.3.1.3), encoded by A2cp1_2116 or MetaCyc_GH35_2137_MONOMER.
- H2O + L-histidinal + NAD(+) ⇌ 2 H(+) + NADH(2-) + L-histidine zwitterion in the intracellular. L-histidinal:NAD+ oxidoreductase (EC 1.1.1.23), encoded by A2cp1_0749 or MetaCyc_GH35_753_MONOMER.
- H(+) + NADH(2-) + L-histidinal ⇌ L-histidinol(1+) + NAD(+) in the intracellular. L-Histidinol:NAD+ oxidoreductase (EC 1.1.1.23), encoded by A2cp1_0749 or MetaCyc_GH35_753_MONOMER.
- L-histidinol(1+) + phosphate ⇌ L-histidinol phosphate(1-) + H2O in the intracellular. L-Histidinol-phosphate phosphohydrolase (EC 3.1.3.15), encoded by A2cp1_2669 or MetaCyc_GH35_754_MONOMER.
- H2O + N-formimidoyl-L-glutamate(1-) ⇌ N-formyl-L-glutamate(2-) + NH4(+) in the intracellular. N-Formimino-L-glutamate iminohydrolase (EC 3.5.3.13), encoded by MetaCyc_GH35_600_MONOMER.
- formate + L-glutamate ⇌ N-formyl-L-glutamate(2-) + H2O in the intracellular. N-Formyl-L-glutamate amidohydrolase (EC 3.5.1.68), no gene assigned.
- H(+) + D-erythro-1-(imidazol-4-yl)glycerol 3-phosphate(2-) + 5-amino-1-(5-phospho-D-ribosyl)imidazole-4-carboxamide(2-) + L-glutamate ⇌ 5-[(5-phospho-1-deoxy-D-ribulos-1-ylimino)methylamino]-1-(5-phospho-D-ribosyl)imidazole-4-carboxamide + L-glutamine zwitterion in the intracellular. R04558 (EC 2.4.2.-, 4.1.3.-), encoded by A2cp1_0753 or A2cp1_0751 or MetaCyc_GH35_755_MONOMER.
- 1-(5-phospho-D-ribosyl)-5-[(5-phospho-D-ribosylamino)methylideneamino]imidazole-4-carboxamide(4-) ⇌ 5-[(5-phospho-1-deoxy-D-ribulos-1-ylimino)methylamino]-1-(5-phospho-D-ribosyl)imidazole-4-carboxamide in the intracellular. N-(5'-Phospho-D-ribosylformimino)-5-amino-1- (5''-phospho-D-ribosyl)-4-imidazolecarboxamide ketol-isomerase (EC 5.3.1.16), encoded by A2cp1_0752 or MetaCyc_GH35_756_MONOMER.
- H(+) + 4-Imidazolone-5-propanoate ⇌ H(+) + H2O + trans-urocanate in the intracellular. 4,5-Dihydro-4-oxo-5-imidazolepropanoate hydro-lyase (EC 4.2.1.49), encoded by A2cp1_2447 or MetaCyc_GH35_2477_MONOMER.
- ATP + 5-phosphoribosyl diphosphate ⇌ diphosphate(3-) + 1-(5-phospho-D-ribosyl)-ATP in the intracellular. 1-(5-phospho-D-ribosyl)-ATP:diphosphate phospho-alpha-D-ribosyl-transferase (EC 2.4.2.17), encoded by A2cp1_0393 or A2cp1_2692 or MetaCyc_GH35_395_MONOMER.
- H(+) + diphosphate(3-) + 1-(5-phosphoribosyl)-5'-AMP ⇌ 1-(5-phospho-D-ribosyl)-ATP + H2O in the intracellular. Phosphoribosyl-ATP pyrophosphohydrolase (EC 3.6.1.31), encoded by MetaCyc_GH35_753_MONOMER.
- 3-(imidazol-4-yl)-2-oxopropyl phosphate(2-) + H2O ⇌ D-erythro-1-(imidazol-4-yl)glycerol 3-phosphate(2-) in the intracellular. D-erythro-1-(Imidazol-4-yl)glycerol 3-phosphate hydro-lyase (EC 4.2.1.19), encoded by A2cp1_0750 or MetaCyc_GH35_754_MONOMER.
- 1-(5-phospho-D-ribosyl)-5-[(5-phospho-D-ribosylamino)methylideneamino]imidazole-4-carboxamide(4-) ⇌ 1-(5-phosphoribosyl)-5'-AMP + H2O in the intracellular. 1-(5-phospho-D-ribosyl)-AMP 1,6-hydrolase (EC 3.5.4.19), encoded by MetaCyc_GH35_753_MONOMER.
- H(+) + H2O + 4-Imidazolone-5-propanoate ⇌ H(+) + formyl-isoglutamine in the intracellular. R04282, no gene assigned.

Subsystem: Histidine metabolism